One subsystem of B_thetaiotaomicron_VPI5482 (cumbof/muODE), a genome-scale metabolic model of an organism or community that the file does not name: 3 reactions and 1 gene.

- H2O + 2-Oxoglutaramate => 2-Oxoglutarate + NH3 in the cytosol. 2-Oxoglutaramate amidohydrolase (EC 3.5.1.3, 3.5.1.111), encoded by NC_004663_1_267.
- H2O + 2-Oxosuccinamate => NH3 + Oxaloacetate in the cytosol. 2-Oxosuccinamate amidohydrolase (EC 3.5.1.3, 3.5.1.111), encoded by NC_004663_1_267.
- H2O + Monoamide of a dicarboxylic acid <=> NH3 + Dicarboxylate in the cytosol. Monoamide of a dicarboxylic acid amidohydrolase (EC 3.5.1.3, 3.5.1.111), encoded by NC_004663_1_267.

Subsystem: nicotine degradation I (pyridine pathway)